Transport [c, v] in Saccharomyces cerevisiae S288C
Subsystem of The Consensus Genome-Scale Metabolic Model of Yeast (hongzhonglu/digital_cell_course), a genome-scale metabolic model of Saccharomyces cerevisiae S288C. It holds 31 reactions and 11 genes.

- ATP [cytoplasm] + glutathione [cytoplasm] + H2O [cytoplasm] → ADP [cytoplasm] + glutathione [vacuole] + H+ [cytoplasm] + phosphate [cytoplasm]. reduced glutathione via ABC system, encoded by YCF1 [YDR135C]. PMID 9729482. MetaNetX MNXR100447.
- glutathione [cytoplasm] ⇌ glutathione [vacuole]. glutathione transport, encoded by YCF1 [YDR135C] or BPT1 [YLL015W]. PMID 10790694. MetaNetX MNXR100449.
- glycogen [cytoplasm] → glycogen [vacuole]. glycogen vacuolar 'transport' via autophagy, no gene assigned. PMID 11486014. MetaNetX MNXR100211.
- H+ [vacuole] + L-cystine [vacuole] → H+ [cytoplasm] + L-cystine [cytoplasm]. L-cystine transport, encoded by ERS1 [YCR075C]. PMID 11689434. MetaNetX MNXR101034.
- H+ [vacuole] + L-histidine [cytoplasm] → H+ [cytoplasm] + L-histidine [vacuole]. L-histidine transport, vacuolar, encoded by YPQ1 [YOL092W] or VBA2 [YBR293W] or VBA3 [YCL069W] or VBA1 [YMR088C]. PMID 15572352. MetaNetX MNXR100647.
- H+ [vacuole] + L-lysine [cytoplasm] → H+ [cytoplasm] + L-lysine [vacuole]. L-lysine transport, encoded by YPQ1 [YOL092W] or VBA2 [YBR293W] or VBA3 [YCL069W] or VBA1 [YMR088C]. PMID 15572352. MetaNetX MNXR101267.
- H+ [vacuole] + putrescine [cytoplasm] ⇌ H+ [cytoplasm] + putrescine [vacuole]. putrescine transport, encoded by TPO1 [YLL028W] or TPO4 [YOR273C]. PMID 11171066. MetaNetX MNXR103341.
- H+ [vacuole] + spermidine [cytoplasm] ⇌ H+ [cytoplasm] + spermidine [vacuole]. spermidine transport, encoded by TPO1 [YLL028W] or TPO4 [YOR273C]. PMID 11171066. MetaNetX MNXR104497.
- H+ [vacuole] + spermine [cytoplasm] ⇌ H+ [cytoplasm] + spermine [vacuole]. spermine transport, encoded by TPO2 [YGR138C] or TPO1 [YLL028W] or TPO4 [YOR273C] or TPO3 [YPR156C]. PMID 11171066. MetaNetX MNXR104501.
- H+ [cytoplasm] ⇌ H+ [vacuole]. H+ diffusion, no gene assigned. MetaNetX MNXR100765.
- trehalose [cytoplasm] ⇌ trehalose [vacuole]. trehalose vacuolar transport, no gene assigned. MetaNetX MNXR104933.
- H2O [cytoplasm] ⇌ H2O [vacuole]. water diffusion, no gene assigned. MetaNetX MNXR98641.
- H+ [cytoplasm] + Ala-Glu [cytoplasm] ⇌ H+ [vacuole] + Ala-Glu [vacuole]. L-alanyl-L-glutamate transport in via proton symport, no gene assigned. MetaNetX MNXR101006. added after the Biolog update (PR #149); rhea:35131;Ala-Glu_N Source
- H+ [cytoplasm] + Ala-Thr [cytoplasm] ⇌ H+ [vacuole] + Ala-Thr [vacuole]. Ala-Thr transport via proton symport, no gene assigned. added after the Biolog update (PR #149); Ala-Thr_N Source
- H+ [cytoplasm] + Gly-Met [cytoplasm] ⇌ H+ [vacuole] + Gly-Met [vacuole]. Gly-Met transport via proton symport, no gene assigned. MetaNetX MNXR137072. added after the Biolog update (PR #149); seed:rxn12552;Gly-Met_N Source
- H+ [cytoplasm] + Gly-Gln [cytoplasm] ⇌ H+ [vacuole] + Gly-Gln [vacuole]. Gly-Gln transport via proton symport, no gene assigned. MetaNetX MNXR137074. added after the Biolog update (PR #149); seed:rxn12555;Gly-Gln_N Source
- H+ [cytoplasm] + Ala-Gln [cytoplasm] ⇌ H+ [vacuole] + Ala-Gln [vacuole]. Ala-Gln transport via proton symport, no gene assigned. MetaNetX MNXR137087. added after the Biolog update (PR #149); seed:rxn12568;Ala-Gln_N Source
- H+ [cytoplasm] + Ala-His [cytoplasm] ⇌ H+ [vacuole] + Ala-His [vacuole]. Ala-His transport via proton symport, no gene assigned. MetaNetX MNXR137107. added after the Biolog update (PR #149); seed:rxn12594;Ala-His_N Source
- H+ [cytoplasm] + Ala-Asp [cytoplasm] ⇌ H+ [vacuole] + Ala-Asp [vacuole]. ala-L-asp-L transport via proton symport, no gene assigned. MetaNetX MNXR137135. added after the Biolog update (PR #149); seed:rxn12628;Ala-Asp_N Source
- H+ [cytoplasm] + Gly-Glu [cytoplasm] ⇌ H+ [vacuole] + Gly-Glu [vacuole]. Gly-Glu transport via proton symport (cytosol to vacuole), no gene assigned. added after the Biolog update (PR #149); Gly-Glu_N Source
- L-methionine [cytoplasm] ⇌ L-methionine [vacuole]. L-methionine transport, vacuoluar, no gene assigned. added after the Biolog update (PR #149); L-methionine_N Source
- L-threonine [cytoplasm] ⇌ L-threonine [vacuole]. L-threonine transport, vacuoluar, no gene assigned. added after the Biolog update (PR #149); L-threonine_N Source
- H+ [cytoplasm] + Met-Ala [cytoplasm] ⇌ H+ [vacuole] + Met-Ala [vacuole]. Met-Ala transport via proton symport (cytosol to vacuole), no gene assigned. added after the Biolog update (PR #149); Met-Ala_N Source
- H+ [cytoplasm] + Ala-Leu [cytoplasm] ⇌ H+ [vacuole] + Ala-Leu [vacuole]. Ala-Leu transport via proton symport (cytosol to vacuole), no gene assigned. added after the Biolog update (PR #149); Ala-Leu_N Source
- H+ [cytoplasm] + Ala-Gly [cytoplasm] ⇌ H+ [vacuole] + Ala-Gly [vacuole]. L-alanylglycine transport via proton antiport, no gene assigned. MetaNetX MNXR137133. added after the Biolog update (PR #149); seed:rxn12625;Ala-Gly_N Source
- H+ [cytoplasm] + Gly-Asn [cytoplasm] ⇌ H+ [vacuole] + Gly-Asn [vacuole]. Gly-Asn transport via proton symport, no gene assigned. added after the Biolog update (PR #149); Gly-Asn_N Source
- H+ [cytoplasm] + L-alanine [cytoplasm] ⇌ H+ [vacuole] + L-alanine [vacuole]. L-alanine transport in via proton symport, no gene assigned. MetaNetX MNXR95704. added after the Biolog update (PR #149); rhea:29443;L-alanine_N Source
- H+ [cytoplasm] + L-glycine [cytoplasm] ⇌ H+ [vacuole] + L-glycine [vacuole]. Glycine transport (vacuole), no gene assigned. MetaNetX MNXR100368. added after the Biolog update (PR #149); rhea:28899;L-glycine_N Source
- ATP [cytoplasm] + ADP [vacuole] ⇌ ADP [cytoplasm] + ATP [vacuole]. ATP transport (EC 2.7.4.6), no gene assigned. MetaNetX MNXR96123. added after Gapfilling (PR #185); rhea:34999; unknown transporter
- D-mannose 6-phosphate [cytoplasm] ⇌ D-mannose 6-phosphate [vacuole]. D-mannose 6-phosphate transport, no gene assigned. MetaNetX MNXR101385. added after Gapfilling (PR #185); seed:rxn08880; unknown transporter
- H+ [vacuole] + polyphosphate [vacuole] ⇌ H+ [cytoplasm] + polyphosphate [cytoplasm]. polyphosphate transport, v-c, no gene assigned. Volatile esters and polyphosphate curation (PR #337)